One subsystem of AGORA2 Desulfitobacterium hafniense PCP 1, a genome-scale metabolic model of Desulfitobacterium hafniense PCP 1, version 2.01: 4 reactions and 3 genes.

- 5-Aminosalicylic Acid (Mesalamine) + Acetyl-CoA => N-Acetyl-5-Aminosalicylic Acid + CoA in the cytosol. 5-aminosalicylic acid acetylation, encoded by 1090321.3.4972_47.peg.
- O2 [extracellular space] + R788 (Fostamatinib) [extracellular space] => CO2 [extracellular space] + H+ [cytosol] + phosphate [cytosol] + R406 [extracellular space]. Glycerone Phosphate Phosphohydrolase (Fostamatinib), encoded by 1090321.3.230.peg.
- Gemcitabine + H2O + H+ => 2,2-Difluorodeoxyuridine + Ammonium in the cytosol. Cytidine Deaminase (Gemcitabine), encoded by 1090321.3.42.peg.
- Acetyl-CoA + Isoniazid <=> N-Acetylisoniazid + CoA in the cytosol. 5-aminosalicylic acid acetylation, encoded by 1090321.3.4972_47.peg.

Subsystem: Drug metabolism